Model Exported from COBRA Toolbox (hongzhonglu/yeast_GEM_multi_omics_analysis): Ubiquinone and other terpenoid-quinone biosynthesis
Organism: Saccharomyces cerevisiae S288C
4 reactions and 1 gene.

- 4-hydroxybenzoyl-CoA + H2O → 4-hydroxybenzoate + CoA + H+ in the cytoplasm. 4-hydroxybenzoate formation, no gene assigned.
- geranylgeranyl diphosphate + isopentenyl diphosphate → diphosphate + pentaprenyl diphosphate in the cytoplasm. geranylgeranyltranstransferase, no gene assigned.
- chorismate → 4-hydroxybenzoate + pyruvate in the cytoplasm. chorismate pyruvate lyase, no gene assigned.
- H+ + NADPH + 2 quinone ⇌ NADP(+) + 2 1,4-benzosemiquinone in the cytoplasm. NADPH2:quinone oxidoreductase, encoded by ZTA1. added after new annotation (PR #142)